Path2Models BMID000000142570: Aminobenzoate degradation
Organism: Pseudomonas putida (strain DOT-T1E)
13 reactions and 16 genes.
The model assigns no subsystems; reactions are grouped by the KEGG pathway of their KEGG reaction, so a group may be only a fragment of its pathway. Arrows are two-way because the pipeline did not curate directions.

1. (S)-3-Hydroxybutanoyl-CoA hydro-lyase (MNXR1863_i), EC 4.2.1.-, 4.2.1.116, 4.2.1.17, 4.2.1.55
   H2O + crotonoyl-CoA(4-) ⇌ (S)-3-hydroxybutanoyl-CoA(4-)  (intracellular)
   Genes: T1E_0546 or T1E_0604 or T1E_0942 or T1E_3286 or T1E_5589

2. Acylamide aminohydrolase (MNXR9831_i), EC 3.5.1.13, 3.5.1.4, 3.5.5.1
   H2O + benzamide ⇌ NH4(+) + benzoate  (intracellular)
   Genes: T1E_3819 or T1E_5680

3. Benzaldehyde:NAD+ oxidoreductase (MNXR988_i), EC 1.17.1.4, 1.2.1.21, 1.2.1.24, 1.2.1.28, 1.2.1.29, 1.2.1.3, 1.2.1.36, 1.2.1.39, 1.2.1.5, 1.2.1.64, 1.5.1.12
   H2O + benzaldehyde + NAD(+) ⇌ 2 H(+) + NADH(2-) + benzoate  (intracellular)
   Genes: T1E_5480

4. benzaldehyde:NADP+ oxidoreductase (MNXR6971_i), EC 1.2.1.28, 1.2.1.5, 1.2.1.7
   H2O + benzaldehyde + NADP(+) ⇌ 2 H(+) + benzoate + NADPH  (intracellular)
   Genes: T1E_5480

5. 4-hydroxybenzaldehyde:NAD+ oxidoreductase (MNXR5337_i), EC 1.17.1.4, 1.2.1.28, 1.2.1.64, 1.2.1.67
   H2O + 4-hydroxybenzaldehyde + NAD(+) ⇌ 2 H(+) + NADH(2-) + 4-hydroxybenzoate  (intracellular)
   Genes: T1E_5480

6. 4-Hydroxybenzoate:CoA ligase (AMP-forming) (MNXR8588_i), EC 6.2.1.27
   diphosphate(3-) + AMP + 4-hydroxybenzoyl-CoA(4-) ⇌ CoA + 4-hydroxybenzoate + ATP  (intracellular)
   Genes: T1E_5727

7. 4-Hydroxybenzaldehyde:NADP+ oxidoreductase (MNXR10055_i), EC 1.2.1.-, 1.2.1.64, 1.2.1.7
   H2O + NADP(+) + 4-hydroxybenzaldehyde ⇌ 2 H(+) + 4-hydroxybenzoate + NADPH  (intracellular)
   Genes: T1E_5480

8. vanillate:oxygen oxidoreductase (demethylating) (MNXR5340_i), EC 1.14.13.82
   H2O + 3,4-dihydroxybenzoate + formaldehyde + NAD(+) ⇌ H(+) + NADH(2-) + dioxygen + vanillate  (intracellular)
   Genes: T1E_1716 or T1E_1717

9. Anthranilate,NADH:oxygen oxidoreductase (1,2-hydroxylating, deaminating, decarboxylating) (MNXR6101_i), EC 1.14.12.1
   3 H(+) + NADH(2-) + anthranilate + dioxygen ⇌ CO(2) + NH4(+) + catechol + NAD(+)  (intracellular)
   Genes: T1E_4247 or T1E_4252 or T1E_4268 or T1E_4269

10. Anthranilate,NADPH:oxygen oxidoreductase (1,2-hydroxylating, deaminating, decarboxylating) (MNXR5836_i), EC 1.14.12.1
   3 H(+) + anthranilate + dioxygen + NADPH ⇌ CO(2) + NH4(+) + catechol + NADP(+)  (intracellular)
   Genes: T1E_4247 or T1E_4252 or T1E_4268 or T1E_4269

11. Gallate:oxygen 4,5-oxidoreductase (decyclizing) (MNXR18942_i), EC 1.13.11.57, 1.13.11.8
   2 H(+) + (1E)-4-oxobut-1-ene-1,2,4-tricarboxylate ⇌ dioxygen + gallate  (intracellular)
   Genes: T1E_3395

12. R07668 (MNXR60471_i), EC 2.1.1.-
   H(+) + cob(I)alamin + vanillate ⇌ 3,4-dihydroxybenzoate + Methylcobalamin  (intracellular)
   Genes: T1E_1716 or T1E_1717

13. RXN-2.c (MNXR22490_i), EC 2.1.1.-
   3,4-dihydroxybenzoate + 5-methyltetrahydrofolate(2-) ⇌ (6S)-5,6,7,8-tetrahydrofolate + vanillate  (intracellular)
   Genes: T1E_1716 or T1E_1717